Metabolic pathways - Nitrosomonas europaea (part 1 of 6)
KEGG pathway neu01100
Organism: Nitrosomonas europaea (Prokaryotes > Bacteria > Betaproteobacteria > Nitrosomonas)
Derived from the reference map by orthology, which does not show that the pathway is active here.
Class: Pathway map

Fatty acid biosynthesis, elongation (module M00083, complete in this genome)
(1) Acetyl-[acyl-carrier protein] + Malonyl-[acyl-carrier protein] <=> Acetoacetyl-[acp]. Acetyl-[acyl-carrier protein] + Malonyl-[acyl-carrier protein] <=> Acetoacetyl-[acp] + CO2 + Acyl-carrier protein (R04355, EC 2.3.1.179). Catalysed by 3-oxoacyl-[acyl-carrier-protein] synthase II: fabF1 (NE1650).
(2) Acetoacetyl-[acp] <=> (3R)-3-Hydroxybutanoyl-[acyl-carrier protein]. (3R)-3-Hydroxybutanoyl-[acyl-carrier protein] + NADP+ <=> Acetoacetyl-[acp] + NADPH + H+ (R04533, EC 1.1.1.100). Catalysed by 3-oxoacyl-[acyl-carrier protein] reductase: fabG1 (NE1648).
(3) (3R)-3-Hydroxybutanoyl-[acyl-carrier protein] <=> But-2-enoyl-[acyl-carrier protein]. (3R)-3-Hydroxybutanoyl-[acyl-carrier protein] <=> But-2-enoyl-[acyl-carrier protein] + H2O (R04428, EC 4.2.1.59). Catalysed by 3-hydroxyacyl-[acyl-carrier-protein] dehydratase: fabZ (NE1708).
(4) But-2-enoyl-[acyl-carrier protein] <=> Butyryl-[acp]. Butyryl-[acp] + NAD+ <=> But-2-enoyl-[acyl-carrier protein] + NADH + H+ (R04429, EC 1.3.1.9). Catalysed by enoyl-[acyl-carrier protein] reductase I: NE2205. Alternatively: Butyryl-[acp] + NADP+ <=> But-2-enoyl-[acyl-carrier protein] + NADPH + H+ (R04430, EC 1.3.1.10). Catalysed by enoyl-[acyl-carrier protein] reductase I: NE2205.
(5) Butyryl-[acp] + Malonyl-[acyl-carrier protein] <=> 3-Oxohexanoyl-[acp]. Butyryl-[acp] + Malonyl-[acyl-carrier protein] <=> 3-Oxohexanoyl-[acp] + CO2 + Acyl-carrier protein (R04952, EC 2.3.1.179). Catalysed by 3-oxoacyl-[acyl-carrier-protein] synthase II: fabF1.
(6) 3-Oxohexanoyl-[acp] <=> (3R)-3-Hydroxyhexanoyl-[acyl-carrier protein]. (3R)-3-Hydroxyhexanoyl-[acyl-carrier protein] + NADP+ <=> 3-Oxohexanoyl-[acp] + NADPH + H+ (R04953, EC 1.1.1.100). Catalysed by 3-oxoacyl-[acyl-carrier protein] reductase: fabG1.
(7) (3R)-3-Hydroxyhexanoyl-[acyl-carrier protein] <=> trans-Hex-2-enoyl-[acp]. (3R)-3-Hydroxyhexanoyl-[acyl-carrier protein] <=> trans-Hex-2-enoyl-[acp] + H2O (R04954, EC 4.2.1.59). Catalysed by 3-hydroxyacyl-[acyl-carrier-protein] dehydratase: fabZ.
(8) trans-Hex-2-enoyl-[acp] <=> Hexanoyl-[acp]. Hexanoyl-[acp] + NAD+ <=> trans-Hex-2-enoyl-[acp] + NADH + H+ (R04955, EC 1.3.1.9). Catalysed by enoyl-[acyl-carrier protein] reductase I: NE2205. Alternatively: Hexanoyl-[acp] + NADP+ <=> trans-Hex-2-enoyl-[acp] + NADPH + H+ (R04956, EC 1.3.1.10). Catalysed by enoyl-[acyl-carrier protein] reductase I: NE2205.
(9) Hexanoyl-[acp] + Malonyl-[acyl-carrier protein] <=> 3-Oxooctanoyl-[acp]. Hexanoyl-[acp] + Malonyl-[acyl-carrier protein] <=> 3-Oxooctanoyl-[acp] + CO2 + Acyl-carrier protein (R04957, EC 2.3.1.179). Catalysed by 3-oxoacyl-[acyl-carrier-protein] synthase II: fabF1.
(10) 3-Oxooctanoyl-[acp] <=> (3R)-3-Hydroxyoctanoyl-[acyl-carrier protein]. (3R)-3-Hydroxyoctanoyl-[acyl-carrier protein] + NADP+ <=> 3-Oxooctanoyl-[acp] + NADPH + H+ (R04536, EC 1.1.1.100). Catalysed by 3-oxoacyl-[acyl-carrier protein] reductase: fabG1.
(11) (3R)-3-Hydroxyoctanoyl-[acyl-carrier protein] <=> trans-Oct-2-enoyl-[acp]. (3R)-3-Hydroxyoctanoyl-[acyl-carrier protein] <=> trans-Oct-2-enoyl-[acp] + H2O (R04537, EC 4.2.1.59). Catalysed by 3-hydroxyacyl-[acyl-carrier-protein] dehydratase: fabZ.
(12) trans-Oct-2-enoyl-[acp] <=> Octanoyl-[acp]. Octanoyl-[acp] + NAD+ <=> trans-Oct-2-enoyl-[acp] + NADH + H+ (R04958, EC 1.3.1.9). Catalysed by enoyl-[acyl-carrier protein] reductase I: NE2205. Alternatively: Octanoyl-[acp] + NADP+ <=> trans-Oct-2-enoyl-[acp] + NADPH + H+ (R04959, EC 1.3.1.10). Catalysed by enoyl-[acyl-carrier protein] reductase I: NE2205.
(13) Octanoyl-[acp] + Malonyl-[acyl-carrier protein] <=> 3-Oxodecanoyl-[acp]. Octanoyl-[acp] + Malonyl-[acyl-carrier protein] <=> 3-Oxodecanoyl-[acp] + CO2 + Acyl-carrier protein (R04960, EC 2.3.1.179). Catalysed by 3-oxoacyl-[acyl-carrier-protein] synthase II: fabF1.
(14) 3-Oxodecanoyl-[acp] <=> (3R)-3-Hydroxydecanoyl-[acyl-carrier protein]. (3R)-3-Hydroxydecanoyl-[acyl-carrier protein] + NADP+ <=> 3-Oxodecanoyl-[acp] + NADPH (R04534, EC 1.1.1.100). Catalysed by 3-oxoacyl-[acyl-carrier protein] reductase: fabG1.
(15) (3R)-3-Hydroxydecanoyl-[acyl-carrier protein] <=> trans-Dec-2-enoyl-[acp]. (3R)-3-Hydroxydecanoyl-[acyl-carrier protein] <=> trans-Dec-2-enoyl-[acp] + H2O (R04535, EC 4.2.1.59). Catalysed by 3-hydroxyacyl-[acyl-carrier-protein] dehydratase: fabZ.
(16) trans-Dec-2-enoyl-[acp] <=> Decanoyl-[acp]. Decanoyl-[acp] + NAD+ <=> trans-Dec-2-enoyl-[acp] + NADH + H+ (R04961, EC 1.3.1.9). Catalysed by enoyl-[acyl-carrier protein] reductase I: NE2205. Alternatively: Decanoyl-[acp] + NADP+ <=> trans-Dec-2-enoyl-[acp] + NADPH + H+ (R04962, EC 1.3.1.10). Catalysed by enoyl-[acyl-carrier protein] reductase I: NE2205.
(17) Decanoyl-[acp] + Malonyl-[acyl-carrier protein] <=> 3-Oxododecanoyl-[acp]. Decanoyl-[acp] + Malonyl-[acyl-carrier protein] <=> 3-Oxododecanoyl-[acp] + CO2 + Acyl-carrier protein (R04963, EC 2.3.1.179). Catalysed by 3-oxoacyl-[acyl-carrier-protein] synthase II: fabF1.
(18) 3-Oxododecanoyl-[acp] <=> (3R)-3-Hydroxydodecanoyl-[acyl-carrier protein]. (3R)-3-Hydroxydodecanoyl-[acyl-carrier protein] + NADP+ <=> 3-Oxododecanoyl-[acp] + NADPH + H+ (R04964, EC 1.1.1.100). Catalysed by 3-oxoacyl-[acyl-carrier protein] reductase: fabG1.
(19) (3R)-3-Hydroxydodecanoyl-[acyl-carrier protein] <=> trans-Dodec-2-enoyl-[acp]. (3R)-3-Hydroxydodecanoyl-[acyl-carrier protein] <=> trans-Dodec-2-enoyl-[acp] + H2O (R04965, EC 4.2.1.59). Catalysed by 3-hydroxyacyl-[acyl-carrier-protein] dehydratase: fabZ.
(20) trans-Dodec-2-enoyl-[acp] <=> Dodecanoyl-[acyl-carrier protein]. Dodecanoyl-[acyl-carrier protein] + NAD+ <=> trans-Dodec-2-enoyl-[acp] + NADH + H+ (R04724, EC 1.3.1.9). Catalysed by enoyl-[acyl-carrier protein] reductase I: NE2205. Alternatively: Dodecanoyl-[acyl-carrier protein] + NADP+ <=> trans-Dodec-2-enoyl-[acp] + NADPH + H+ (R04725, EC 1.3.1.10). Catalysed by enoyl-[acyl-carrier protein] reductase I: NE2205.
(21) Dodecanoyl-[acyl-carrier protein] + Malonyl-[acyl-carrier protein] <=> 3-Oxotetradecanoyl-[acp]. Dodecanoyl-[acyl-carrier protein] + Malonyl-[acyl-carrier protein] <=> 3-Oxotetradecanoyl-[acp] + CO2 + Acyl-carrier protein (R04726, EC 2.3.1.179). Catalysed by 3-oxoacyl-[acyl-carrier-protein] synthase II: fabF1.
(22) 3-Oxotetradecanoyl-[acp] <=> (3R)-3-Hydroxytetradecanoyl-[acyl-carrier protein]. (3R)-3-Hydroxytetradecanoyl-[acyl-carrier protein] + NADP+ <=> 3-Oxotetradecanoyl-[acp] + NADPH + H+ (R04566, EC 1.1.1.100). Catalysed by 3-oxoacyl-[acyl-carrier protein] reductase: fabG1.
(23) (3R)-3-Hydroxytetradecanoyl-[acyl-carrier protein] <=> trans-Tetradec-2-enoyl-[acp]. (3R)-3-Hydroxytetradecanoyl-[acyl-carrier protein] <=> trans-Tetradec-2-enoyl-[acp] + H2O (R04568, EC 4.2.1.59). Catalysed by 3-hydroxyacyl-[acyl-carrier-protein] dehydratase: fabZ.
(24) trans-Tetradec-2-enoyl-[acp] <=> Tetradecanoyl-[acp]. Tetradecanoyl-[acp] + NAD+ <=> trans-Tetradec-2-enoyl-[acp] + NADH + H+ (R04966, EC 1.3.1.9). Catalysed by enoyl-[acyl-carrier protein] reductase I: NE2205. Alternatively: Tetradecanoyl-[acp] + NADP+ <=> trans-Tetradec-2-enoyl-[acp] + NADPH + H+ (R04967, EC 1.3.1.10). Catalysed by enoyl-[acyl-carrier protein] reductase I: NE2205.
(25) Tetradecanoyl-[acp] + Malonyl-[acyl-carrier protein] <=> 3-Oxohexadecanoyl-[acp]. Tetradecanoyl-[acp] + Malonyl-[acyl-carrier protein] <=> 3-Oxohexadecanoyl-[acp] + CO2 + Acyl-carrier protein (R04968, EC 2.3.1.179). Catalysed by 3-oxoacyl-[acyl-carrier-protein] synthase II: fabF1.
(26) 3-Oxohexadecanoyl-[acp] <=> (3R)-3-Hydroxypalmitoyl-[acyl-carrier protein]. (3R)-3-Hydroxypalmitoyl-[acyl-carrier protein] + NADP+ <=> 3-Oxohexadecanoyl-[acp] + NADPH + H+ (R04543, EC 1.1.1.100). Catalysed by 3-oxoacyl-[acyl-carrier protein] reductase: fabG1.
(27) (3R)-3-Hydroxypalmitoyl-[acyl-carrier protein] <=> trans-Hexadec-2-enoyl-[acp]. (3R)-3-Hydroxypalmitoyl-[acyl-carrier protein] <=> trans-Hexadec-2-enoyl-[acp] + H2O (R04544, EC 4.2.1.59). Catalysed by 3-hydroxyacyl-[acyl-carrier-protein] dehydratase: fabZ.
(28) trans-Hexadec-2-enoyl-[acp] <=> Hexadecanoyl-[acp]. Hexadecanoyl-[acp] + NAD+ <=> trans-Hexadec-2-enoyl-[acp] + NADH + H+ (R04969, EC 1.3.1.9). Catalysed by enoyl-[acyl-carrier protein] reductase I: NE2205. Alternatively: Hexadecanoyl-[acp] + NADP+ <=> trans-Hexadec-2-enoyl-[acp] + NADPH + H+ (R04970, EC 1.3.1.10). Catalysed by enoyl-[acyl-carrier protein] reductase I: NE2205.

Reductive pentose phosphate cycle (Calvin cycle) (module M00165, complete in this genome)
(1) CO2 + D-Ribulose 1,5-bisphosphate <=> 3-Phospho-D-glycerate. D-Ribulose 1,5-bisphosphate + CO2 + H2O <=> 2 3-Phospho-D-glycerate (R00024, EC 4.1.1.39). Catalysed by ribulose-bisphosphate carboxylase large chain: cbbL (NE1921); ribulose-bisphosphate carboxylase small chain: cbbS (NE1920).
(2) 3-Phospho-D-glycerate <=> 3-Phospho-D-glyceroyl phosphate. ATP + 3-Phospho-D-glycerate <=> ADP + 3-Phospho-D-glyceroyl phosphate (R01512, EC 2.7.2.3). Catalysed by phosphoglycerate kinase: cbbK (NE0326).
(3) 3-Phospho-D-glyceroyl phosphate <=> D-Glyceraldehyde 3-phosphate. D-Glyceraldehyde 3-phosphate + Orthophosphate + NAD+ <=> 3-Phospho-D-glyceroyl phosphate + NADH + H+ (R01061, EC 1.2.1.12). Catalysed by glyceraldehyde 3-phosphate dehydrogenase (phosphorylating): cbbG (NE0327).
(4) D-Glyceraldehyde 3-phosphate <=> Glycerone phosphate (R01015, EC 5.3.1.1). Catalysed by triosephosphate isomerase (TIM): cbbJ (NE1779).
(5) D-Glyceraldehyde 3-phosphate + Glycerone phosphate <=> D-Fructose 1,6-bisphosphate. D-Fructose 1,6-bisphosphate <=> Glycerone phosphate + D-Glyceraldehyde 3-phosphate (R01068, EC 4.1.2.13). Catalysed by fructose-bisphosphate aldolase, class II: cbbA (NE0324).
(6) D-Fructose 1,6-bisphosphate <=> D-Fructose 6-phosphate. D-Fructose 1,6-bisphosphate + H2O <=> D-Fructose 6-phosphate + Orthophosphate (R00762, EC 3.1.3.11). Catalysed by fructose-1,6-bisphosphatase I: cbbF (NE0521).
(7) D-Fructose 6-phosphate + D-Glyceraldehyde 3-phosphate <=> D-Erythrose 4-phosphate + D-Xylulose 5-phosphate (R01067, EC 2.2.1.1). Catalysed by transketolase: cbbT (NE0328).
(8) D-Erythrose 4-phosphate + Glycerone phosphate <=> Sedoheptulose 1,7-bisphosphate. Sedoheptulose 1,7-bisphosphate <=> Glycerone phosphate + D-Erythrose 4-phosphate (R01829, EC 4.1.2.13). Catalysed by fructose-bisphosphate aldolase, class II: cbbA.
(9) From the product of step 7: D-Erythrose 4-phosphate + D-Fructose 6-phosphate <=> Sedoheptulose 7-phosphate + D-Glyceraldehyde 3-phosphate. Sedoheptulose 7-phosphate + D-Glyceraldehyde 3-phosphate <=> D-Erythrose 4-phosphate + D-Fructose 6-phosphate (R08575, EC 2.2.1.2). Catalysed by transaldolase: tal (NE2136).
(10) From the product of step 8: Sedoheptulose 1,7-bisphosphate <=> Sedoheptulose 7-phosphate. Reaction R01845. No gene is listed for this step.
(11) Sedoheptulose 7-phosphate + D-Glyceraldehyde 3-phosphate <=> D-Ribose 5-phosphate + D-Xylulose 5-phosphate (R01641, EC 2.2.1.1). Catalysed by transketolase: cbbT.
(12) D-Ribose 5-phosphate <=> D-Ribulose 5-phosphate (R01056, EC 5.3.1.6). Catalysed by ribose 5-phosphate isomerase A: cbbI (NE1743).
(13) From the product of step 11: D-Xylulose 5-phosphate <=> D-Ribulose 5-phosphate. D-Ribulose 5-phosphate <=> D-Xylulose 5-phosphate (R01529, EC 5.1.3.1). Catalysed by ribulose-phosphate 3-epimerase: cbbE (NE2148).
(14) D-Ribulose 5-phosphate <=> D-Ribulose 1,5-bisphosphate. ATP + D-Ribulose 5-phosphate <=> ADP + D-Ribulose 1,5-bisphosphate (R01523, EC 2.7.1.19). Catalysed by phosphoribulokinase: cbbP (NE1474).

Tetrahydrofolate biosynthesis, GTP => THF (module M00126, complete in this genome)
(1) GTP <=> Formamidopyrimidine nucleoside triphosphate. GTP + H2O <=> Formamidopyrimidine nucleoside triphosphate (R00428, EC 3.5.4.16). Catalysed by GTP cyclohydrolase IB: NE1163.
(2) Formamidopyrimidine nucleoside triphosphate <=> 2,5-Diaminopyrimidine nucleoside triphosphate. Formamidopyrimidine nucleoside triphosphate + H2O <=> 2,5-Diaminopyrimidine nucleoside triphosphate + Formate (R05046, EC 3.5.4.16). Catalysed by GTP cyclohydrolase IB: NE1163.
(3) 2,5-Diaminopyrimidine nucleoside triphosphate <=> 2,5-Diamino-6-(5'-triphosphoryl-3',4'-trihydroxy-2'-oxopentyl)-amino-4-oxopyrimidine (R05048, EC 3.5.4.16). Catalysed by GTP cyclohydrolase IB: NE1163.
(4) 2,5-Diamino-6-(5'-triphosphoryl-3',4'-trihydroxy-2'-oxopentyl)-amino-4-oxopyrimidine <=> 7,8-Dihydroneopterin 3'-triphosphate. 7,8-Dihydroneopterin 3'-triphosphate + H2O <=> 2,5-Diamino-6-(5'-triphosphoryl-3',4'-trihydroxy-2'-oxopentyl)-amino-4-oxopyrimidine (R04639, EC 3.5.4.16). Catalysed by GTP cyclohydrolase IB: NE1163.
(5) 7,8-Dihydroneopterin 3'-triphosphate <=> Dihydroneopterin phosphate. 7,8-Dihydroneopterin 3'-triphosphate + H2O <=> Dihydroneopterin phosphate + Diphosphate (R04638, EC 3.6.1.67). Catalysed by dihydroneopterin triphosphate diphosphatase: ntpA (NE2253).
(6) Dihydroneopterin phosphate <=> 7,8-Dihydroneopterin. Reaction R04621. No gene is listed for this step.
(7) 7,8-Dihydroneopterin <=> 6-(Hydroxymethyl)-7,8-dihydropterin. 7,8-Dihydroneopterin <=> Glycolaldehyde + 6-(Hydroxymethyl)-7,8-dihydropterin (R03504, EC 4.1.2.25). Catalysed by 7,8-dihydroneopterin aldolase/epimerase/oxygenase: NE0223.
(8) 6-(Hydroxymethyl)-7,8-dihydropterin <=> 6-Hydroxymethyl-7,8-dihydropterin diphosphate. ATP + 6-(Hydroxymethyl)-7,8-dihydropterin <=> AMP + 6-Hydroxymethyl-7,8-dihydropterin diphosphate (R03503, EC 2.7.6.3). Catalysed by 2-amino-4-hydroxy-6-hydroxymethyldihydropteridine diphosphokinase: NE0070.
(9) From the product of step 7: 6-(Hydroxymethyl)-7,8-dihydropterin <=> Dihydropteroate. 6-(Hydroxymethyl)-7,8-dihydropterin + 4-Aminobenzoate <=> Dihydropteroate + H2O (R03066, EC 2.5.1.15). Catalysed by dihydropteroate synthase: folP (NE0529).
(10) From the product of step 8: 6-Hydroxymethyl-7,8-dihydropterin diphosphate <=> Dihydropteroate. 6-Hydroxymethyl-7,8-dihydropterin diphosphate + 4-Aminobenzoate <=> Diphosphate + Dihydropteroate (R03067, EC 2.5.1.15). Catalysed by dihydropteroate synthase: folP.
(11) Dihydropteroate <=> Dihydrofolate. ATP + Dihydropteroate + L-Glutamate <=> ADP + Orthophosphate + Dihydrofolate (R02237, EC 6.3.2.12, 6.3.2.17). Catalysed by dihydrofolate synthase / folylpolyglutamate synthase: folC (NE0696).
(12) Dihydrofolate <=> Tetrahydrofolate. Tetrahydrofolate + NAD+ <=> Dihydrofolate + NADH + H+ (R00936, EC 1.5.1.3). Catalysed by dihydrofolate reductase: dfrA (NE0567). Alternatively: Tetrahydrofolate + NADP+ <=> Dihydrofolate + NADPH + H+ (R00939, EC 1.5.1.3). Catalysed by dihydrofolate reductase: dfrA.

Pentose phosphate pathway (Pentose phosphate cycle) (module M00004, complete in this genome)
(1) beta-D-Glucose 6-phosphate <=> D-Glucono-1,5-lactone 6-phosphate. beta-D-Glucose 6-phosphate + NADP+ <=> D-Glucono-1,5-lactone 6-phosphate + NADPH + H+ (R02736, EC 1.1.1.363, 1.1.1.49). Catalysed by glucose-6-phosphate 1-dehydrogenase: zwf (NE0398). Alternatively: beta-D-Glucose 6-phosphate + NAD+ <=> D-Glucono-1,5-lactone 6-phosphate + NADH + H+ (R10907, EC 1.1.1.363). Catalysed by glucose-6-phosphate 1-dehydrogenase: zwf.
(2) D-Glucono-1,5-lactone 6-phosphate <=> 6-Phospho-D-gluconate. D-Glucono-1,5-lactone 6-phosphate + H2O <=> 6-Phospho-D-gluconate (R02035, EC 3.1.1.31). Catalysed by 6-phosphogluconolactonase: NE1691.
(3) 6-Phospho-D-gluconate <=> D-Ribulose 5-phosphate. 6-Phospho-D-gluconate + NADP+ <=> D-Ribulose 5-phosphate + CO2 + NADPH + H+ (R01528, EC 1.1.1.44). Catalysed by 6-phosphogluconate dehydrogenase: NE0397. Alternatively: 6-Phospho-D-gluconate + NAD+ <=> D-Ribulose 5-phosphate + CO2 + NADH + H+ (R10221, EC 1.1.1.343). Catalysed by 6-phosphogluconate dehydrogenase: NE0397.
(4) D-Ribulose 5-phosphate <=> D-Xylulose 5-phosphate. Reaction R01529 (cbbE), as in step 13 of module M00165.
(5) From the product of step 3: D-Ribulose 5-phosphate <=> D-Ribose 5-phosphate. Reaction R01056 (cbbI), as in step 12 of module M00165.
(6) D-Ribose 5-phosphate + D-Xylulose 5-phosphate <=> Sedoheptulose 7-phosphate + D-Glyceraldehyde 3-phosphate. Reaction R01641 (cbbT), as in step 11 of module M00165.
(7) Sedoheptulose 7-phosphate + D-Glyceraldehyde 3-phosphate <=> D-Erythrose 4-phosphate + D-Fructose 6-phosphate. Reaction R08575 (tal), as in step 9 of module M00165.
(8) D-Erythrose 4-phosphate + D-Xylulose 5-phosphate <=> D-Fructose 6-phosphate + D-Glyceraldehyde 3-phosphate. Reaction R01067 (cbbT), as in step 7 of module M00165.
(9) D-Fructose 6-phosphate <=> alpha-D-Glucose 6-phosphate. alpha-D-Glucose 6-phosphate <=> D-Fructose 6-phosphate (R13199, EC 5.3.1.9). Catalysed by glucose-6-phosphate isomerase: pgi (NE2263).
(10) alpha-D-Glucose 6-phosphate <=> beta-D-Glucose 6-phosphate (R02739, EC 5.1.3.15, 5.3.1.9). Catalysed by glucose-6-phosphate 1-epimerase: NE1003; glucose-6-phosphate isomerase: pgi.

Citrate cycle (TCA cycle, Krebs cycle) (module M00009, complete in this genome)
(1) Acetyl-CoA + Oxaloacetate <=> Citrate. Citrate + CoA <=> Acetyl-CoA + H2O + Oxaloacetate (R00351, EC 2.3.3.1). Catalysed by citrate synthase: gltA (NE2373).
(2) Citrate <=> Isocitrate. Citrate <=> cis-Aconitate + H2O (R01325, EC 4.2.1.3). Catalysed by aconitate hydratase: acnA1 (NE1002). Then: Isocitrate <=> cis-Aconitate + H2O (R01900, EC 4.2.1.3). Catalysed by aconitate hydratase: acnA1. Alternatively: Citrate <=> Isocitrate (R01324, EC 4.2.1.3). Catalysed by aconitate hydratase: acnA1.
(3) Isocitrate <=> 2-Oxoglutarate. Isocitrate + NADP+ <=> Oxalosuccinate + NADPH + H+ (R01899, EC 1.1.1.42). Catalysed by isocitrate dehydrogenase: icd (NE1730). Then: Oxalosuccinate <=> 2-Oxoglutarate + CO2 (R00268, EC 1.1.1.42). Catalysed by isocitrate dehydrogenase: icd. Alternatively: Isocitrate + NADP+ <=> 2-Oxoglutarate + CO2 + NADPH + H+ (R00267, EC 1.1.1.42). Catalysed by isocitrate dehydrogenase: icd.
(4) 2-Oxoglutarate + Enzyme N6-(lipoyl)lysine => [Dihydrolipoyllysine-residue succinyltransferase] S-succinyldihydrolipoyllysine. 2-Oxoglutarate + Thiamin diphosphate <=> 3-Carboxy-1-hydroxypropyl-ThPP + CO2 (R00621, EC 1.2.4.2). Catalysed by 2-oxoglutarate dehydrogenase E1 component: odhA (NE2374). Then: 3-Carboxy-1-hydroxypropyl-ThPP + Enzyme N6-(lipoyl)lysine <=> [Dihydrolipoyllysine-residue succinyltransferase] S-succinyldihydrolipoyllysine + Thiamin diphosphate (R03316, EC 1.2.4.2). Catalysed by 2-oxoglutarate dehydrogenase E1 component: odhA. Alternatively: 2-Oxoglutarate + Enzyme N6-(lipoyl)lysine <=> [Dihydrolipoyllysine-residue succinyltransferase] S-succinyldihydrolipoyllysine + CO2 (R01700, EC 1.2.4.2). Catalysed by 2-oxoglutarate dehydrogenase E1 component: odhA.
(5) [Dihydrolipoyllysine-residue succinyltransferase] S-succinyldihydrolipoyllysine => Succinyl-CoA + Enzyme N6-(dihydrolipoyl)lysine. Succinyl-CoA + Enzyme N6-(dihydrolipoyl)lysine <=> CoA + [Dihydrolipoyllysine-residue succinyltransferase] S-succinyldihydrolipoyllysine (R02570, EC 2.3.1.61). Catalysed by 2-oxoglutarate dehydrogenase E2 component (dihydrolipoamide succinyltransferase): sucB (NE2375).
(6) Enzyme N6-(dihydrolipoyl)lysine <=> Enzyme N6-(lipoyl)lysine. Enzyme N6-(dihydrolipoyl)lysine + NAD+ <=> Enzyme N6-(lipoyl)lysine + NADH + H+ (R07618, EC 1.8.1.4). Catalysed by dihydrolipoyl dehydrogenase: NE0774, NE2157, lpdA3 (NE2319).
(7) Succinyl-CoA <=> Succinate. ATP + Succinate + CoA <=> ADP + Orthophosphate + Succinyl-CoA (R00405, EC 6.2.1.5). Catalysed by succinyl-CoA synthetase alpha subunit: sucD (NE0051); succinyl-CoA synthetase beta subunit: sucC (NE0050).
(8) Succinate <=> Fumarate. Quinone + Succinate <=> Hydroquinone + Fumarate (R02164, EC 1.3.5.1). Catalysed by succinate dehydrogenase flavoprotein subunit: sdhA (NE1048); succinate dehydrogenase iron-sulfur subunit: sdhB (NE2371); succinate dehydrogenase cytochrome b subunit: NE1046; succinate dehydrogenase membrane anchor subunit: sdhD (NE1047).
(9) Fumarate <=> (S)-Malate. (S)-Malate <=> Fumarate + H2O (R01082, EC 4.2.1.2). Catalysed by fumarate hydratase, class II: fumC (NE2286).
(10) (S)-Malate <=> Oxaloacetate. (S)-Malate + NAD+ <=> Oxaloacetate + NADH + H+ (R00342, EC 1.1.1.37). Catalysed by malate dehydrogenase: NE0773.

Valine/isoleucine biosynthesis, pyruvate => valine / 2-oxobutanoate => isoleucine (module M00019, complete in this genome)
(1) Pyruvate <=> (S)-2-Acetolactate. (S)-2-Acetolactate + CO2 <=> 2 Pyruvate (R00226, EC 2.2.1.6). Catalysed by acetolactate synthase I/II/III large subunit: ilvI (NE1325); acetolactate synthase I/III small subunit: ilvH (NE1324).
(2) (S)-2-Acetolactate <=> 3-Hydroxy-3-methyl-2-oxobutanoic acid (R05071, EC 1.1.1.86). Catalysed by ketol-acid reductoisomerase: ilvC (NE1323).
(3) 3-Hydroxy-3-methyl-2-oxobutanoic acid => (R)-2,3-Dihydroxy-3-methylbutanoate. (R)-2,3-Dihydroxy-3-methylbutanoate + NADP+ <=> 3-Hydroxy-3-methyl-2-oxobutanoic acid + NADPH + H+ (R04440, EC 1.1.1.86). Catalysed by ketol-acid reductoisomerase: ilvC.
* Alternative to steps 2-3: (S)-2-Acetolactate => (R)-2,3-Dihydroxy-3-methylbutanoate. (R)-2,3-Dihydroxy-3-methylbutanoate + NADP+ <=> (S)-2-Acetolactate + NADPH + H+ (R04439, EC 1.1.1.86). Catalysed by ketol-acid reductoisomerase: ilvC.
(4) (R)-2,3-Dihydroxy-3-methylbutanoate <=> 3-Methyl-2-oxobutanoic acid. (R)-2,3-Dihydroxy-3-methylbutanoate <=> 3-Methyl-2-oxobutanoic acid + H2O (R04441, EC 4.2.1.9). Catalysed by dihydroxy-acid dehydratase: NE0104.
(5) 3-Methyl-2-oxobutanoic acid <=> L-Valine. L-Valine + 2-Oxoglutarate <=> 3-Methyl-2-oxobutanoic acid + L-Glutamate (R01214, EC 2.6.1.42). Catalysed by branched-chain amino acid aminotransferase: ilvE (NE1893).
(6) New starting compound: 2-Oxobutanoate <=> (S)-2-Aceto-2-hydroxybutanoate. Pyruvate + 2-Oxobutanoate <=> (S)-2-Aceto-2-hydroxybutanoate + CO2 (R08648, EC 2.2.1.6). Catalysed by acetolactate synthase I/II/III large subunit: ilvI; acetolactate synthase I/III small subunit: ilvH.
(7) (S)-2-Aceto-2-hydroxybutanoate <=> (R)-3-Hydroxy-3-methyl-2-oxopentanoate (R05069, EC 1.1.1.86). Catalysed by ketol-acid reductoisomerase: ilvC.
(8) (R)-3-Hydroxy-3-methyl-2-oxopentanoate => (R)-2,3-Dihydroxy-3-methylpentanoate. (R)-2,3-Dihydroxy-3-methylpentanoate + NADP+ <=> (R)-3-Hydroxy-3-methyl-2-oxopentanoate + NADPH + H+ (R05068, EC 1.1.1.86). Catalysed by ketol-acid reductoisomerase: ilvC.
(9) (R)-2,3-Dihydroxy-3-methylpentanoate <=> (S)-3-Methyl-2-oxopentanoic acid. (R)-2,3-Dihydroxy-3-methylpentanoate <=> (S)-3-Methyl-2-oxopentanoic acid + H2O (R05070, EC 4.2.1.9). Catalysed by dihydroxy-acid dehydratase: NE0104.
(10) (S)-3-Methyl-2-oxopentanoic acid <=> L-Isoleucine. L-Isoleucine + 2-Oxoglutarate <=> (S)-3-Methyl-2-oxopentanoic acid + L-Glutamate (R02199, EC 2.6.1.42). Catalysed by branched-chain amino acid aminotransferase: ilvE.

De novo purine biosynthesis, PRPP + glutamine => IMP (module M00048, complete in this genome)
(1) 5-Phospho-alpha-D-ribose 1-diphosphate + L-Glutamine <=> 5-Phosphoribosylamine. 5-Phosphoribosylamine + Diphosphate + L-Glutamate <=> L-Glutamine + 5-Phospho-alpha-D-ribose 1-diphosphate + H2O (R01072, EC 2.4.2.14). Catalysed by amidophosphoribosyltransferase: purF (NE0699).
(2) 5-Phosphoribosylamine <=> 5'-Phosphoribosylglycinamide. ATP + 5-Phosphoribosylamine + Glycine <=> ADP + Orthophosphate + 5'-Phosphoribosylglycinamide (R04144, EC 6.3.4.13). Catalysed by phosphoribosylamine---glycine ligase: purD (NE0877).
(3) 5'-Phosphoribosylglycinamide <=> 5'-Phosphoribosyl-N-formylglycinamide. 10-Formyltetrahydrofolate + 5'-Phosphoribosylglycinamide <=> Tetrahydrofolate + 5'-Phosphoribosyl-N-formylglycinamide (R04325, EC 2.1.2.2). Catalysed by phosphoribosylglycinamide formyltransferase 1: purN (NE0087).
(4) 5'-Phosphoribosyl-N-formylglycinamide <=> 2-(Formamido)-N1-(5'-phosphoribosyl)acetamidine. ATP + 5'-Phosphoribosyl-N-formylglycinamide + L-Glutamine + H2O <=> ADP + Orthophosphate + 2-(Formamido)-N1-(5'-phosphoribosyl)acetamidine + L-Glutamate (R04463, EC 6.3.5.3). Catalysed by phosphoribosylformylglycinamidine synthase: purL (NE0019).
(5) 2-(Formamido)-N1-(5'-phosphoribosyl)acetamidine <=> Aminoimidazole ribotide. ATP + 2-(Formamido)-N1-(5'-phosphoribosyl)acetamidine <=> ADP + Orthophosphate + Aminoimidazole ribotide (R04208, EC 6.3.3.1). Catalysed by phosphoribosylformylglycinamidine cyclo-ligase: purM (NE0088).
(6) Aminoimidazole ribotide <=> 5-Carboxyamino-1-(5-phospho-D-ribosyl)imidazole. ATP + Aminoimidazole ribotide + HCO3- <=> ADP + Orthophosphate + 5-Carboxyamino-1-(5-phospho-D-ribosyl)imidazole (R07404, EC 6.3.4.18). Catalysed by 5-(carboxyamino)imidazole ribonucleotide synthase: purK (NE0867).
(7) 5-Carboxyamino-1-(5-phospho-D-ribosyl)imidazole <=> 1-(5-Phospho-D-ribosyl)-5-amino-4-imidazolecarboxylate (R07405, EC 5.4.99.18). Catalysed by 5-(carboxyamino)imidazole ribonucleotide mutase: purE (NE0868).
(8) 1-(5-Phospho-D-ribosyl)-5-amino-4-imidazolecarboxylate <=> 1-(5'-Phosphoribosyl)-5-amino-4-(N-succinocarboxamide)-imidazole. ATP + 1-(5-Phospho-D-ribosyl)-5-amino-4-imidazolecarboxylate + L-Aspartate <=> ADP + Orthophosphate + 1-(5'-Phosphoribosyl)-5-amino-4-(N-succinocarboxamide)-imidazole (R04591, EC 6.3.2.6). Catalysed by phosphoribosylaminoimidazole-succinocarboxamide synthase: purC (NE0866).
(9) 1-(5'-Phosphoribosyl)-5-amino-4-(N-succinocarboxamide)-imidazole <=> 1-(5'-Phosphoribosyl)-5-amino-4-imidazolecarboxamide. 1-(5'-Phosphoribosyl)-5-amino-4-(N-succinocarboxamide)-imidazole <=> Fumarate + 1-(5'-Phosphoribosyl)-5-amino-4-imidazolecarboxamide (R04559, EC 4.3.2.2). Catalysed by adenylosuccinate lyase: NE1951.
(10) 1-(5'-Phosphoribosyl)-5-amino-4-imidazolecarboxamide <=> 1-(5'-Phosphoribosyl)-5-formamido-4-imidazolecarboxamide. 10-Formyltetrahydrofolate + 1-(5'-Phosphoribosyl)-5-amino-4-imidazolecarboxamide <=> Tetrahydrofolate + 1-(5'-Phosphoribosyl)-5-formamido-4-imidazolecarboxamide (R04560, EC 2.1.2.3). Catalysed by phosphoribosylaminoimidazolecarboxamide formyltransferase / IMP cyclohydrolase: purH (NE0876).
(11) 1-(5'-Phosphoribosyl)-5-formamido-4-imidazolecarboxamide <=> IMP. IMP + H2O <=> 1-(5'-Phosphoribosyl)-5-formamido-4-imidazolecarboxamide (R01127, EC 3.5.4.10). Catalysed by phosphoribosylaminoimidazolecarboxamide formyltransferase / IMP cyclohydrolase: purH.

Glycolysis (Embden-Meyerhof pathway), glucose => pyruvate (module M00001, complete in this genome)
(1) alpha-D-Glucose <=> alpha-D-Glucose 6-phosphate. ATP + alpha-D-Glucose <=> ADP + alpha-D-Glucose 6-phosphate (R01786, EC 2.7.1.2). Catalysed by glucokinase: NE1694.
(2) alpha-D-Glucose 6-phosphate <=> D-Fructose 6-phosphate. Reaction R13199 (pgi), as in step 9 of module M00004.
(3) D-Fructose 6-phosphate <=> D-Fructose 1,6-bisphosphate. ATP + D-Fructose 6-phosphate <=> ADP + D-Fructose 1,6-bisphosphate (R00756, EC 2.7.1.11). Catalysed by ATP-dependent phosphofructokinase / diphosphate-dependent phosphofructokinase: NE1934.
(4) D-Fructose 1,6-bisphosphate <=> Glycerone phosphate + D-Glyceraldehyde 3-phosphate. Reaction R01068 (cbbA), as in step 5 of module M00165.
(5) Glycerone phosphate <=> D-Glyceraldehyde 3-phosphate. Reaction R01015 (cbbJ), as in step 4 of module M00165.
(6) D-Glyceraldehyde 3-phosphate <=> 3-Phospho-D-glyceroyl phosphate. Reaction R01061 (cbbG), as in step 3 of module M00165.
(7) 3-Phospho-D-glyceroyl phosphate <=> 3-Phospho-D-glycerate. Reaction R01512 (cbbK), as in step 2 of module M00165.
(8) 3-Phospho-D-glycerate <=> 2-Phospho-D-glycerate. 2-Phospho-D-glycerate <=> 3-Phospho-D-glycerate (R01518, EC 5.4.2.11). Catalysed by 2,3-bisphosphoglycerate-dependent phosphoglycerate mutase: gpmA (NE0178), NE1780.
(9) 2-Phospho-D-glycerate <=> Phosphoenolpyruvate. 2-Phospho-D-glycerate <=> Phosphoenolpyruvate + H2O (R00658, EC 4.2.1.11). Catalysed by enolase 1/2/3: eno (NE1044).
(10) Phosphoenolpyruvate <=> Pyruvate. ATP + Pyruvate <=> ADP + Phosphoenolpyruvate (R00200, EC 2.7.1.40). Catalysed by pyruvate kinase: pykA1 (NE0325).

Lysine biosynthesis, succinyl-DAP pathway, aspartate => lysine (module M00016, complete in this genome)
(1) L-Aspartate <=> 4-Phospho-L-aspartate. ATP + L-Aspartate <=> ADP + 4-Phospho-L-aspartate (R00480, EC 2.7.2.4). Catalysed by aspartate kinase: lysC (NE2132).
(2) 4-Phospho-L-aspartate <=> L-Aspartate 4-semialdehyde. L-Aspartate 4-semialdehyde + Orthophosphate + NADP+ <=> 4-Phospho-L-aspartate + NADPH + H+ (R02291, EC 1.2.1.11). Catalysed by aspartate-semialdehyde dehydrogenase: asd (NE0689).
